Pathway: Microbial metabolism in diverse environments - Brevundimonas subvibrioides (part 1 of 2)
KEGG pathway bsb01120
Organism: Brevundimonas subvibrioides (Prokaryotes > Bacteria > Alphaproteobacteria > Brevundimonas)
Derived from the reference map by orthology, which does not show that the pathway is active here.
Class: Pathway map

## Pentose phosphate pathway, non-oxidative phase, fructose-6P => ribose-5P (module M00007, complete in this genome)
Step 1: D-Fructose 6-phosphate + D-Glyceraldehyde 3-phosphate <=> D-Erythrose 4-phosphate + D-Xylulose 5-phosphate (R01067, EC 2.2.1.1). Catalysed by transketolase: Bresu_1291.
Step 2: D-Erythrose 4-phosphate + D-Fructose 6-phosphate <=> Sedoheptulose 7-phosphate + D-Glyceraldehyde 3-phosphate. Sedoheptulose 7-phosphate + D-Glyceraldehyde 3-phosphate <=> D-Erythrose 4-phosphate + D-Fructose 6-phosphate (R08575, EC 2.2.1.2). Catalysed by transaldolase: Bresu_0558.
Step 3: Sedoheptulose 7-phosphate + D-Glyceraldehyde 3-phosphate <=> D-Ribose 5-phosphate + D-Xylulose 5-phosphate (R01641, EC 2.2.1.1). Catalysed by transketolase: Bresu_1291.
Step 4: D-Xylulose 5-phosphate <=> D-Ribulose 5-phosphate. D-Ribulose 5-phosphate <=> D-Xylulose 5-phosphate (R01529, EC 5.1.3.1). Catalysed by ribulose-phosphate 3-epimerase: Bresu_0282.
Step 5: D-Ribulose 5-phosphate <=> D-Ribose 5-phosphate. D-Ribose 5-phosphate <=> D-Ribulose 5-phosphate (R01056, EC 5.3.1.6). Catalysed by ribose 5-phosphate isomerase A: Bresu_1569.

## Entner-Doudoroff pathway, glucose-6P => glyceraldehyde-3P + pyruvate (module M00008, complete in this genome)
Step 1: beta-D-Glucose 6-phosphate <=> D-Glucono-1,5-lactone 6-phosphate. beta-D-Glucose 6-phosphate + NADP+ <=> D-Glucono-1,5-lactone 6-phosphate + NADPH + H+ (R02736, EC 1.1.1.363, 1.1.1.49). Catalysed by glucose-6-phosphate 1-dehydrogenase: Bresu_1037.
Step 2: D-Glucono-1,5-lactone 6-phosphate <=> 6-Phospho-D-gluconate. D-Glucono-1,5-lactone 6-phosphate + H2O <=> 6-Phospho-D-gluconate (R02035, EC 3.1.1.31). Catalysed by 6-phosphogluconolactonase: Bresu_1036.
Step 3: 6-Phospho-D-gluconate <=> 2-Dehydro-3-deoxy-6-phospho-D-gluconate. 6-Phospho-D-gluconate <=> 2-Dehydro-3-deoxy-6-phospho-D-gluconate + H2O (R02036, EC 4.2.1.12). Catalysed by phosphogluconate dehydratase: Bresu_1035.
Step 4: 2-Dehydro-3-deoxy-6-phospho-D-gluconate <=> D-Glyceraldehyde 3-phosphate + Pyruvate (R05605, EC 4.1.2.14). Catalysed by 2-dehydro-3-deoxyphosphogluconate aldolase / (4S)-4-hydroxy-2-oxoglutarate aldolase: Bresu_0855.

## Assimilatory sulfate reduction, sulfate => H2S (module M00176, complete in this genome)
Step 1: Sulfate <=> Adenylyl sulfate. ATP + Sulfate <=> Diphosphate + Adenylyl sulfate (R00529, EC 2.7.7.4). Catalysed by bifunctional enzyme CysN/CysC: Bresu_1492; sulfate adenylyltransferase subunit 2: Bresu_1493.
Step 2: Adenylyl sulfate <=> 3'-Phosphoadenylyl sulfate. ATP + Adenylyl sulfate <=> ADP + 3'-Phosphoadenylyl sulfate (R00509, EC 2.7.1.25). Catalysed by bifunctional enzyme CysN/CysC: Bresu_1492.
Step 3: 3'-Phosphoadenylyl sulfate <=> Sulfite. Thioredoxin + 3'-Phosphoadenylyl sulfate <=> Thioredoxin disulfide + Sulfite + Adenosine 3',5'-bisphosphate (R02021, EC 1.8.4.8). Catalysed by phosphoadenosine phosphosulfate reductase: Bresu_1498.
Step 4: Sulfite <=> Hydrogen sulfide. Hydrogen sulfide + 3 NADP+ + 3 H2O <=> Sulfite + 3 NADPH + 3 H+ (R00858, EC 1.8.1.2). Catalysed by sulfite reductase (NADPH) flavoprotein alpha-component: Bresu_1127; sulfite reductase (NADPH) hemoprotein beta-component: Bresu_1497.

## CAM (Crassulacean acid metabolism), dark (module M00168, complete in this genome)
Step 1: Phosphoenolpyruvate + CO2 <=> Oxaloacetate. Orthophosphate + Oxaloacetate <=> H2O + Phosphoenolpyruvate + CO2 (R00345, EC 4.1.1.31). Catalysed by phosphoenolpyruvate carboxylase: Bresu_0589.
Step 2: Oxaloacetate <=> (S)-Malate. (S)-Malate + NAD+ <=> Oxaloacetate + NADH + H+ (R00342, EC 1.1.1.37). Catalysed by malate dehydrogenase: Bresu_0442.

## CAM (Crassulacean acid metabolism), light (module M00169, complete in this genome)
Step 1: (S)-Malate <=> Pyruvate + CO2. (S)-Malate + NADP+ <=> Pyruvate + CO2 + NADPH + H+ (R00216, EC 1.1.1.40). Catalysed by malate dehydrogenase (oxaloacetate-decarboxylating)(NADP+): Bresu_0511.
Step 2: Pyruvate <=> Phosphoenolpyruvate. ATP + Pyruvate + Orthophosphate <=> AMP + Phosphoenolpyruvate + Diphosphate (R00206, EC 2.7.9.1). Catalysed by pyruvate, orthophosphate dikinase: Bresu_2769.

## Reductive pentose phosphate cycle (Calvin cycle) (module M00165, partly present)
Step 1: CO2 + D-Ribulose 1,5-bisphosphate <=> 3-Phospho-D-glycerate. Reaction R00024. No gene is listed for this step.
Step 2: 3-Phospho-D-glycerate <=> 3-Phospho-D-glyceroyl phosphate. ATP + 3-Phospho-D-glycerate <=> ADP + 3-Phospho-D-glyceroyl phosphate (R01512, EC 2.7.2.3). Catalysed by phosphoglycerate kinase: Bresu_1282.
Step 3: 3-Phospho-D-glyceroyl phosphate <=> D-Glyceraldehyde 3-phosphate. D-Glyceraldehyde 3-phosphate + Orthophosphate + NAD+ <=> 3-Phospho-D-glyceroyl phosphate + NADH + H+ (R01061, EC 1.2.1.12). Catalysed by glyceraldehyde 3-phosphate dehydrogenase (phosphorylating): Bresu_1283.
Step 4: D-Glyceraldehyde 3-phosphate <=> Glycerone phosphate (R01015, EC 5.3.1.1). Catalysed by triosephosphate isomerase (TIM): Bresu_2137.
Step 5: D-Glyceraldehyde 3-phosphate + Glycerone phosphate <=> D-Fructose 1,6-bisphosphate. D-Fructose 1,6-bisphosphate <=> Glycerone phosphate + D-Glyceraldehyde 3-phosphate (R01068, EC 4.1.2.13). Catalysed by fructose-bisphosphate aldolase, class II: Bresu_1281.
Step 6: D-Fructose 1,6-bisphosphate <=> D-Fructose 6-phosphate. D-Fructose 1,6-bisphosphate + H2O <=> D-Fructose 6-phosphate + Orthophosphate (R00762, EC 3.1.3.11). Catalysed by fructose-1,6-bisphosphatase II / sedoheptulose-1,7-bisphosphatase: Bresu_1911.
Step 7: D-Fructose 6-phosphate + D-Glyceraldehyde 3-phosphate <=> D-Erythrose 4-phosphate + D-Xylulose 5-phosphate. Reaction R01067 (Bresu_1291), as in step 1 of module M00007.
Step 8: D-Erythrose 4-phosphate + Glycerone phosphate <=> Sedoheptulose 1,7-bisphosphate. Sedoheptulose 1,7-bisphosphate <=> Glycerone phosphate + D-Erythrose 4-phosphate (R01829, EC 4.1.2.13). Catalysed by fructose-bisphosphate aldolase, class II: Bresu_1281.
Step 9: From the product of step 7: D-Erythrose 4-phosphate + D-Fructose 6-phosphate <=> Sedoheptulose 7-phosphate + D-Glyceraldehyde 3-phosphate. Reaction R08575 (Bresu_0558), as in step 2 of module M00007.
Step 10: From the product of step 8: Sedoheptulose 1,7-bisphosphate <=> Sedoheptulose 7-phosphate. Sedoheptulose 1,7-bisphosphate + H2O <=> Sedoheptulose 7-phosphate + Orthophosphate (R01845, EC 3.1.3.11, 3.1.3.37). Catalysed by fructose-1,6-bisphosphatase II / sedoheptulose-1,7-bisphosphatase: Bresu_1911.
Step 11: Sedoheptulose 7-phosphate + D-Glyceraldehyde 3-phosphate <=> D-Ribose 5-phosphate + D-Xylulose 5-phosphate. Reaction R01641 (Bresu_1291), as in step 3 of module M00007.
Step 12: D-Ribose 5-phosphate <=> D-Ribulose 5-phosphate. Reaction R01056 (Bresu_1569), as in step 5 of module M00007.
Step 13: From the product of step 11: D-Xylulose 5-phosphate <=> D-Ribulose 5-phosphate. Reaction R01529 (Bresu_0282), as in step 4 of module M00007.
Step 14: D-Ribulose 5-phosphate <=> D-Ribulose 1,5-bisphosphate. Reaction R01523. No gene is listed for this step.

## Pentose phosphate pathway (Pentose phosphate cycle) (module M00004, partly present)
Step 1: beta-D-Glucose 6-phosphate <=> D-Glucono-1,5-lactone 6-phosphate. Reaction R02736 (Bresu_1037), as in step 1 of module M00008. Alternatively: beta-D-Glucose 6-phosphate + NAD+ <=> D-Glucono-1,5-lactone 6-phosphate + NADH + H+ (R10907, EC 1.1.1.363). Catalysed by glucose-6-phosphate 1-dehydrogenase: Bresu_1037.
Step 2: D-Glucono-1,5-lactone 6-phosphate <=> 6-Phospho-D-gluconate. Reaction R02035 (Bresu_1036), as in step 2 of module M00008.
Step 3: 6-Phospho-D-gluconate <=> D-Ribulose 5-phosphate. Reaction R01528 or R10221. No gene is listed for this step.
Step 4: D-Ribulose 5-phosphate <=> D-Xylulose 5-phosphate. Reaction R01529 (Bresu_0282), as in step 4 of module M00007.
Step 5: From the product of step 3: D-Ribulose 5-phosphate <=> D-Ribose 5-phosphate. Reaction R01056 (Bresu_1569), as in step 5 of module M00007.
Step 6: D-Ribose 5-phosphate + D-Xylulose 5-phosphate <=> Sedoheptulose 7-phosphate + D-Glyceraldehyde 3-phosphate. Reaction R01641 (Bresu_1291), as in step 3 of module M00007.
Step 7: Sedoheptulose 7-phosphate + D-Glyceraldehyde 3-phosphate <=> D-Erythrose 4-phosphate + D-Fructose 6-phosphate. Reaction R08575 (Bresu_0558), as in step 2 of module M00007.
Step 8: D-Erythrose 4-phosphate + D-Xylulose 5-phosphate <=> D-Fructose 6-phosphate + D-Glyceraldehyde 3-phosphate. Reaction R01067 (Bresu_1291), as in step 1 of module M00007.
Step 9: D-Fructose 6-phosphate <=> alpha-D-Glucose 6-phosphate. alpha-D-Glucose 6-phosphate <=> D-Fructose 6-phosphate (R13199, EC 5.3.1.9). Catalysed by glucose-6-phosphate isomerase: Bresu_0193.
Step 10: alpha-D-Glucose 6-phosphate <=> beta-D-Glucose 6-phosphate (R02739, EC 5.3.1.9). Catalysed by glucose-6-phosphate isomerase: Bresu_0193.

## Reductive citrate cycle (Arnon-Buchanan cycle) (module M00173, partly present)
Step 1: Acetyl-CoA <=> Pyruvate. Reaction R01196 or R10866. No gene is listed for this step.
Step 2: Pyruvate <=> Phosphoenolpyruvate. Reaction R00206 (Bresu_2769), as in step 2 of module M00169.
Step 3: Phosphoenolpyruvate <=> Oxaloacetate. Reaction R00345 (Bresu_0589), as in step 1 of module M00168.
Step 4: Oxaloacetate <=> (S)-Malate. Reaction R00342 (Bresu_0442), as in step 2 of module M00168.
Step 5: (S)-Malate <=> Fumarate. (S)-Malate <=> Fumarate + H2O (R01082, EC 4.2.1.2). Catalysed by fumarate hydratase, class II: Bresu_2153.
Step 6: Fumarate <=> Succinate. Quinone + Succinate <=> Hydroquinone + Fumarate (R02164, EC 1.3.5.1). Catalysed by succinate dehydrogenase flavoprotein subunit: Bresu_0436; succinate dehydrogenase iron-sulfur subunit: Bresu_0435; succinate dehydrogenase cytochrome b subunit: Bresu_0438; succinate dehydrogenase membrane anchor subunit: Bresu_0437.
Step 7: Succinate <=> Succinyl-CoA. ATP + Succinate + CoA <=> ADP + Orthophosphate + Succinyl-CoA (R00405, EC 6.2.1.5). Catalysed by succinyl-CoA synthetase alpha subunit: Bresu_0469; succinyl-CoA synthetase beta subunit: Bresu_0470.
Step 8: Succinyl-CoA <=> 2-Oxoglutarate. Reaction R01197. No gene is listed for this step.
Step 9: 2-Oxoglutarate <=> Isocitrate. Isocitrate + NADP+ <=> 2-Oxoglutarate + CO2 + NADPH + H+ (R00267, EC 1.1.1.42). Catalysed by isocitrate dehydrogenase: Bresu_1170.
Step 10: Isocitrate <=> cis-Aconitate. Isocitrate <=> cis-Aconitate + H2O (R01900, EC 4.2.1.3). Catalysed by aconitate hydratase: Bresu_0661.
Step 11: cis-Aconitate <=> Citrate. Citrate <=> cis-Aconitate + H2O (R01325, EC 4.2.1.3). Catalysed by aconitate hydratase: Bresu_0661.
Step 12: Citrate <=> (3S)-Citryl-CoA. Reaction R01322. No gene is listed for this step.
Step 13: (3S)-Citryl-CoA <=> Oxaloacetate + Acetyl-CoA. Reaction R00354. No gene is listed for this step.

## Ethylmalonyl pathway (module M00373, partly present)
Step 1: Acetyl-CoA <=> Acetoacetyl-CoA. 2 Acetyl-CoA <=> CoA + Acetoacetyl-CoA (R00238, EC 2.3.1.16, 2.3.1.9). Catalysed by acetyl-CoA C-acetyltransferase: Bresu_0609, Bresu_0761, Bresu_1439, Bresu_2043, Bresu_3227.
Step 2: Acetoacetyl-CoA <=> (R)-3-Hydroxybutanoyl-CoA. (R)-3-Hydroxybutanoyl-CoA + NADP+ <=> Acetoacetyl-CoA + NADPH + H+ (R01977, EC 1.1.1.36). Catalysed by acetoacetyl-CoA reductase: Bresu_0821.
Step 3: (R)-3-Hydroxybutanoyl-CoA <=> Crotonoyl-CoA. (R)-3-Hydroxybutanoyl-CoA <=> Crotonoyl-CoA + H2O (R03027, EC 4.2.1.55). Catalysed by 3-hydroxybutyryl-CoA dehydratase: Bresu_2235.
Step 4: Crotonoyl-CoA <=> (2S)-Ethylmalonyl-CoA. Reaction R09291. No gene is listed for this step.
Step 5: (2S)-Ethylmalonyl-CoA <=> (2R)-Ethylmalonyl-CoA (R09979, EC 5.1.99.1). Catalysed by methylmalonyl-CoA/ethylmalonyl-CoA epimerase: Bresu_1957.
Step 6: (2R)-Ethylmalonyl-CoA <=> (2S)-Methylsuccinyl-CoA. Reaction R09292. No gene is listed for this step.
Step 7: (2S)-Methylsuccinyl-CoA <=> 2-Methylfumaryl-CoA. Reaction R09293. No gene is listed for this step.
Step 8: 2-Methylfumaryl-CoA <=> L-erythro-3-Methylmalyl-CoA. Reaction R05076. No gene is listed for this step.
Step 9: L-erythro-3-Methylmalyl-CoA <=> Propanoyl-CoA + Glyoxylate. Reaction R00934. No gene is listed for this step.
Step 10: Glyoxylate <=> L-Malyl-CoA. Reaction R00473. No gene is listed for this step.
Step 11: L-Malyl-CoA <=> (S)-Malate. Reaction R10612. No gene is listed for this step.
Step 12: From the product of step 9: Propanoyl-CoA <=> (S)-Methylmalonyl-CoA. ATP + Propanoyl-CoA + HCO3- <=> ADP + Orthophosphate + (S)-Methylmalonyl-CoA (R01859, EC 6.4.1.3). Catalysed by propionyl-CoA carboxylase alpha subunit: Bresu_2252; propionyl-CoA carboxylase beta subunit: Bresu_1468.
Step 13: (S)-Methylmalonyl-CoA <=> (R)-Methylmalonyl-CoA. (R)-Methylmalonyl-CoA <=> (S)-Methylmalonyl-CoA (R02765, EC 5.1.99.1). Catalysed by methylmalonyl-CoA/ethylmalonyl-CoA epimerase: Bresu_1957.
Step 14: (R)-Methylmalonyl-CoA <=> Succinyl-CoA (R00833, EC 5.4.99.2). Catalysed by methylmalonyl-CoA mutase: Bresu_3161, Bresu_3162.

## Galacturonate degradation, bacteria, galacturonate => pyruvate + glyceraldehyde-3P (module M00631, partly present)
Step 1: D-Galacturonate <=> D-Tagaturonate (R01983, EC 5.3.1.12). Catalysed by glucuronate isomerase: Bresu_1683.
Step 2: D-Tagaturonate <=> D-Altronate. Reaction R02555. No gene is listed for this step.
Step 3: D-Altronate <=> 2-Dehydro-3-deoxy-D-gluconate. Reaction R01540. No gene is listed for this step.
Step 4: 2-Dehydro-3-deoxy-D-gluconate <=> 2-Dehydro-3-deoxy-6-phospho-D-gluconate. ATP + 2-Dehydro-3-deoxy-D-gluconate <=> ADP + 2-Dehydro-3-deoxy-6-phospho-D-gluconate (R01541, EC 2.7.1.45). Catalysed by 2-dehydro-3-deoxygluconokinase: Bresu_3168.
Step 5: 2-Dehydro-3-deoxy-6-phospho-D-gluconate <=> Pyruvate + D-Glyceraldehyde 3-phosphate. Reaction R05605 (Bresu_0855), as in step 4 of module M00008.

## Dimethylsulfoniopropionate (DMSP) degradation, demethylation pathway, DMSP => methanethiol (module M00990, partly present)
Step 1: S,S-Dimethyl-beta-propiothetin <=> 3-(Methylthio)propanoate. Reaction R10333. No gene is listed for this step.
Step 2: 3-(Methylthio)propanoate <=> 3-(Methylthio)propanoyl-CoA. ATP + 3-(Methylthio)propanoate + CoA <=> AMP + Diphosphate + 3-(Methylthio)propanoyl-CoA (R10820, EC 6.2.1.44). Catalysed by 3-(methylthio)propionyl---CoA ligase: Bresu_2327.
Step 3: 3-(Methylthio)propanoyl-CoA <=> 3-(Methylthio)acryloyl-CoA. 3-(Methylthio)propanoyl-CoA + Acceptor <=> 3-(Methylthio)acryloyl-CoA + Reduced acceptor (R11130, EC 1.3.99.41). Catalysed by 3-(methylsulfanyl)propanoyl-CoA dehydrogenase: Bresu_0832, Bresu_2569.
Step 4: 3-(Methylthio)acryloyl-CoA <=> Methanethiol + Acetaldehyde. Reaction R10936. No gene is listed for this step.

## Further reactions
* Acetyl-CoA <=> Malonyl-CoA. ATP + Acetyl-CoA + HCO3- <=> ADP + Orthophosphate + Malonyl-CoA (R00742, EC 6.4.1.2). Catalysed by acetyl-CoA carboxylase, biotin carboxylase subunit: Bresu_2203; acetyl-CoA carboxylase carboxyl transferase subunit alpha: Bresu_2393; acetyl-CoA carboxylase carboxyl transferase subunit beta: Bresu_3220; acetyl-CoA carboxylase biotin carboxyl carrier protein: Bresu_2202.
* 3-Hydroxypropionyl-CoA <=> Propenoyl-CoA. 3-Hydroxypropionyl-CoA <=> Propenoyl-CoA + H2O (R03045, EC 4.2.1.17). Catalysed by 3-hydroxyacyl-CoA dehydrogenase / enoyl-CoA hydratase / 3-hydroxybutyryl-CoA epimerase: Bresu_0610.
* Crotonoyl-CoA <=> (S)-3-Hydroxybutanoyl-CoA. (S)-3-Hydroxybutanoyl-CoA <=> Crotonoyl-CoA + H2O (R03026, EC 4.2.1.17). Catalysed by 3-hydroxyacyl-CoA dehydrogenase / enoyl-CoA hydratase / 3-hydroxybutyryl-CoA epimerase: Bresu_0610.
* (S)-3-Hydroxybutanoyl-CoA <=> Acetoacetyl-CoA. (S)-3-Hydroxybutanoyl-CoA + NAD+ <=> Acetoacetyl-CoA + NADH + H+ (R01975, EC 1.1.1.35). Catalysed by 3-hydroxyacyl-CoA dehydrogenase / enoyl-CoA hydratase / 3-hydroxybutyryl-CoA epimerase: Bresu_0610.
* 2-Hydroxy-2,4-pentadienoate <=> 4-Hydroxy-2-oxopentanoate. 2-Hydroxy-2,4-pentadienoate + H2O <=> 4-Hydroxy-2-oxopentanoate (R02601, EC 4.2.1.80). Catalysed by 2-keto-4-pentenoate hydratase: Bresu_3164.
* Oxaloacetate + Acetyl-CoA <=> Citrate. Citrate + CoA <=> Acetyl-CoA + H2O + Oxaloacetate (R00351, EC 2.3.3.1). Catalysed by citrate synthase: Bresu_2147, Bresu_3141.
* Isocitrate <=> Oxalosuccinate. Isocitrate + NADP+ <=> Oxalosuccinate + NADPH + H+ (R01899, EC 1.1.1.42). Catalysed by isocitrate dehydrogenase: Bresu_1170.
* Oxalosuccinate <=> 2-Oxoglutarate. Oxalosuccinate <=> 2-Oxoglutarate + CO2 (R00268, EC 1.1.1.42). Catalysed by isocitrate dehydrogenase: Bresu_1170.
* 2-Oxoglutarate <=> L-Glutamate. L-Glutamate + NADP+ + H2O <=> 2-Oxoglutarate + Ammonia + NADPH + H+ (R00248, EC 1.4.1.13). Catalysed by glutamate synthase (NADPH) large chain: Bresu_3101; glutamate synthase (NADPH) small chain: Bresu_3100.
* 5-Oxopentanoate <=> Glutarate. 5-Oxopentanoate + NAD+ + H2O <=> Glutarate + NADH + H+ (R02401, EC 1.2.1.20). Catalysed by succinate-semialdehyde dehydrogenase / glutarate-semialdehyde dehydrogenase: Bresu_0167, Bresu_0333, Bresu_2049.
* Glutarate <=> Glutaryl-CoA. Glutarate + Succinyl-CoA <=> Glutaryl-CoA + Succinate (R13035, EC 2.8.3.-). Catalysed by glutaryl-CoA transferase: Bresu_0464.
* Glutaryl-CoA <=> Crotonoyl-CoA. Glutaryl-CoA + Electron-transferring flavoprotein <=> Crotonoyl-CoA + Reduced electron-transferring flavoprotein + CO2 (R02488, EC 1.3.8.6). Catalysed by glutaryl-CoA dehydrogenase: Bresu_0538.
* L-2-Aminoadipate 6-semialdehyde <=> L-2-Aminoadipate (R13037). Catalysed by L-aminoadipate-semialdehyde dehydrogenase: Bresu_0896.
* Glycine <=> L-Serine. 5,10-Methylenetetrahydrofolate + Glycine + H2O <=> Tetrahydrofolate + L-Serine (R00945, EC 2.1.2.1). Catalysed by glycine hydroxymethyltransferase: Bresu_1883.
* Hydroxypyruvate <=> D-Glycerate. D-Glycerate + NAD+ <=> Hydroxypyruvate + NADH + H+ (R01388, EC 1.1.1.26). Catalysed by glyoxylate reductase: Bresu_0577.
* 2-Phospho-D-glycerate <=> Phosphoenolpyruvate. 2-Phospho-D-glycerate <=> Phosphoenolpyruvate + H2O (R00658, EC 4.2.1.11). Catalysed by enolase 1/2/3: Bresu_2530.
* trans-Cinnamate <=> cis-3-(3-Carboxyethenyl)-3,5-cyclohexadiene-1,2-diol. trans-Cinnamate + Oxygen + NADH + H+ <=> cis-3-(3-Carboxyethenyl)-3,5-cyclohexadiene-1,2-diol + NAD+ (R06783, EC 1.14.12.19). Catalysed by 3-phenylpropionate/trans-cinnamate dioxygenase ferredoxin reductase component: Bresu_1559.
* p-Tolualdehyde <=> Toluate. p-Tolualdehyde + NADP+ + H2O <=> Toluate + NADPH + H+ (R05289, EC 1.2.1.28). Catalysed by benzaldehyde dehydrogenase (NAD): Bresu_2426.
* 2-Methylbenzaldehyde <=> o-Toluate. 2-Methylbenzaldehyde + NADP+ + H2O <=> o-Toluate + NADPH + H+ (R05663, EC 1.2.1.28). Catalysed by benzaldehyde dehydrogenase (NAD): Bresu_2426.
* 3-Methylbenzaldehyde <=> m-Methylbenzoate. 3-Methylbenzaldehyde + NADP+ + H2O <=> m-Methylbenzoate + NADPH + H+ (R05664, EC 1.2.1.28). Catalysed by benzaldehyde dehydrogenase (NAD): Bresu_2426.
* 2-(1,2-Epoxy-1,2-dihydrophenyl)acetyl-CoA <=> 2-Oxepin-2(3H)-ylideneacetyl-CoA (R09837, EC 5.3.3.18). Catalysed by 2-(1,2-epoxy-1,2-dihydrophenyl)acetyl-CoA isomerase: Bresu_2021.
* 3-Oxo-5,6-dehydrosuberyl-CoA <=> 5-Carboxy-2-pentenoyl-CoA. 3-Oxo-5,6-dehydrosuberyl-CoA + CoA <=> 5-Carboxy-2-pentenoyl-CoA + Acetyl-CoA (R09839, EC 2.3.1.223). Catalysed by 2-(1,2-epoxy-1,2-dihydrophenyl)acetyl-CoA isomerase: Bresu_2021.
* 5-Carboxy-2-pentenoyl-CoA <=> (3S)-3-Hydroxyadipyl-CoA. 5-Carboxy-2-pentenoyl-CoA + H2O <=> (3S)-3-Hydroxyadipyl-CoA (R06942, EC 4.2.1.17). Catalysed by 3-hydroxyacyl-CoA dehydrogenase / enoyl-CoA hydratase / 3-hydroxybutyryl-CoA epimerase: Bresu_0610.
* (3S)-3-Hydroxyadipyl-CoA <=> 3-Oxoadipyl-CoA. (3S)-3-Hydroxyadipyl-CoA + NAD+ <=> 3-Oxoadipyl-CoA + NADH + H+ (R06941, EC 1.1.1.157, 1.1.1.35). Catalysed by 3-hydroxybutyryl-CoA dehydrogenase: Bresu_0266; 3-hydroxyacyl-CoA dehydrogenase / enoyl-CoA hydratase / 3-hydroxybutyryl-CoA epimerase: Bresu_0610.
* 3-Oxoadipyl-CoA <=> Succinyl-CoA. Succinyl-CoA + Acetyl-CoA <=> CoA + 3-Oxoadipyl-CoA (R00829, EC 2.3.1.16). Catalysed by acetyl-CoA acyltransferase: Bresu_0761.
* Acetate <=> Acetyl-CoA. ATP + Acetate + CoA <=> AMP + Diphosphate + Acetyl-CoA (R00235, EC 6.2.1.1). Catalysed by acetyl-CoA synthetase: Bresu_2881.
* Formate + Tetrahydrofolate <=> 10-Formyltetrahydrofolate. Tetrahydrofolate + Formate + ATP <=> ADP + Orthophosphate + 10-Formyltetrahydrofolate (R00943, EC 6.3.4.3). Catalysed by formate--tetrahydrofolate ligase: Bresu_2588.
* 10-Formyltetrahydrofolate <=> 5,10-Methenyltetrahydrofolate. 5,10-Methenyltetrahydrofolate + H2O <=> 10-Formyltetrahydrofolate + H+ (R01655, EC 3.5.4.9). Catalysed by methylenetetrahydrofolate dehydrogenase (NADP+) / methenyltetrahydrofolate cyclohydrolase: Bresu_2131, Bresu_2282.
* 5,10-Methenyltetrahydrofolate <=> 5,10-Methylenetetrahydrofolate. 5,10-Methylenetetrahydrofolate + NADP+ <=> 5,10-Methenyltetrahydrofolate + NADPH (R01220, EC 1.5.1.5). Catalysed by methylenetetrahydrofolate dehydrogenase (NADP+) / methenyltetrahydrofolate cyclohydrolase: Bresu_2131, Bresu_2282.
* 5,10-Methylenetetrahydrofolate <=> 5-Methyltetrahydrofolate. 5-Methyltetrahydrofolate + NAD+ <=> 5,10-Methylenetetrahydrofolate + NADH + H+ (R07168, EC 1.5.1.54). Catalysed by methylenetetrahydrofolate reductase (NADH): Bresu_2129, Bresu_2318.
* (2R)-3-Sulfolactate <=> 3-Sulfopyruvate. (2R)-3-Sulfolactate + NAD+ <=> 3-Sulfopyruvate + NADH + H+ (R07136, EC 1.1.1.37). Catalysed by malate dehydrogenase: Bresu_0442.
* L-Aspartate <=> 4-Phospho-L-aspartate. ATP + L-Aspartate <=> ADP + 4-Phospho-L-aspartate (R00480, EC 2.7.2.4). Catalysed by aspartate kinase: Bresu_0312.
* 4-Phospho-L-aspartate <=> L-Aspartate 4-semialdehyde. L-Aspartate 4-semialdehyde + Orthophosphate + NADP+ <=> 4-Phospho-L-aspartate + NADPH + H+ (R02291, EC 1.2.1.11). Catalysed by aspartate-semialdehyde dehydrogenase: Bresu_0445.
* 2-Hydroxy-5-carboxymethylmuconate semialdehyde <=> 5-Carboxymethyl-2-hydroxymuconate. 2-Hydroxy-5-carboxymethylmuconate semialdehyde + NAD+ + H2O <=> 5-Carboxymethyl-2-hydroxymuconate + NADH + H+ (R04418, EC 1.1.1.312). Catalysed by 2-hydroxy-4-carboxymuconate semialdehyde hemiacetal dehydrogenase: Bresu_2113.
* 3-Oxopropanoate <=> Acetyl-CoA. 3-Oxopropanoate + CoA + NAD+ <=> Acetyl-CoA + CO2 + NADH + H+ (R00705, EC 1.2.1.18, 1.2.1.27). Catalysed by malonate-semialdehyde dehydrogenase (acetylating) / methylmalonate-semialdehyde dehydrogenase: Bresu_0030, Bresu_2018.
* 3-Oxopropanoate <=> Acetyl-CoA. 3-Oxopropanoate + CoA + NADP+ <=> Acetyl-CoA + CO2 + NADPH + H+ (R00706, EC 1.2.1.18). Catalysed by malonate-semialdehyde dehydrogenase (acetylating) / methylmalonate-semialdehyde dehydrogenase: Bresu_0030, Bresu_2018.
* Benzaldehyde <=> Benzoate. Benzaldehyde + NAD+ + H2O <=> Benzoate + NADH + H+ (R01419, EC 1.2.1.28). Catalysed by benzaldehyde dehydrogenase (NAD): Bresu_2426.
* (Z)-But-2-ene-1,2,3-tricarboxylate <=> (2S,3R)-3-Hydroxybutane-1,2,3-tricarboxylate. (2S,3R)-3-Hydroxybutane-1,2,3-tricarboxylate <=> (Z)-But-2-ene-1,2,3-tricarboxylate + H2O (R04425, EC 4.2.1.99). Catalysed by aconitate hydratase A / 2-methylisocitrate dehydratase: Bresu_0661.
* Acetaldehyde <=> Acetate. Acetaldehyde + NADP+ + H2O <=> Acetate + NADPH + H+ (R00711, EC 1.2.1.-). Catalysed by aldehyde dehydrogenase: Bresu_2007.
* Glycolate <=> Glyoxylate. Glycolate + NAD+ <=> Glyoxylate + NADH + H+ (R00717, EC 1.1.1.26). Catalysed by glyoxylate reductase: Bresu_0577.
* Succinate <=> Succinyl-CoA. Succinyl-CoA + Acetate <=> Acetyl-CoA + Succinate (R10343, EC 2.8.3.18). Catalysed by succinyl-CoA:acetate CoA-transferase: Bresu_0743.
* Fumarate + Acetoacetate <=> 4-Fumarylacetoacetate. Acetoacetate + Fumarate <=> 4-Fumarylacetoacetate + H2O (R01364, EC 3.7.1.2). Catalysed by fumarylacetoacetate (FAA) hydrolase: Bresu_0709, Bresu_2110.
* (S)-Malate <=> Glyoxylate. (S)-Malate + CoA <=> Acetyl-CoA + H2O + Glyoxylate (R00472, EC 2.3.3.9). Catalysed by malate synthase: Bresu_3105.
* Pyruvate <=> Phosphoenolpyruvate. ATP + Pyruvate <=> ADP + Phosphoenolpyruvate (R00200, EC 2.7.1.40). Catalysed by pyruvate kinase: Bresu_3036.
* Pyruvate <=> Acetyl-CoA. Pyruvate + CoA + NAD+ <=> Acetyl-CoA + CO2 + NADH + H+ (R00209, EC 1.2.1.104). Catalysed by pyruvate dehydrogenase E1 component subunit alpha: Bresu_1983; pyruvate dehydrogenase E1 component subunit beta: Bresu_1984; dihydrolipoyl dehydrogenase: Bresu_0552, Bresu_1988, Bresu_3327; pyruvate dehydrogenase E2 component (dihydrolipoyllysine-residue acetyltransferase): Bresu_1985.
* Succinate semialdehyde <=> Succinate. Succinate semialdehyde + NAD+ + H2O <=> Succinate + NADH + H+ (R00713, EC 1.2.1.16). Catalysed by succinate-semialdehyde dehydrogenase / glutarate-semialdehyde dehydrogenase: Bresu_0167, Bresu_0333, Bresu_2049.
* Succinate semialdehyde <=> Succinate. Succinate semialdehyde + NADP+ + H2O <=> Succinate + NADPH + H+ (R00714, EC 1.2.1.16, 1.2.1.79). Catalysed by succinate-semialdehyde dehydrogenase / glutarate-semialdehyde dehydrogenase: Bresu_0167, Bresu_0333, Bresu_2049.
* (S)-3-Hydroxybutanoyl-CoA <=> Acetoacetyl-CoA. (S)-3-Hydroxybutanoyl-CoA + NADP+ <=> Acetoacetyl-CoA + NADPH + H+ (R01976, EC 1.1.1.157). Catalysed by 3-hydroxybutyryl-CoA dehydrogenase: Bresu_0266.
* Oxaloacetate <=> Phosphoenolpyruvate. GTP + Oxaloacetate <=> GDP + Phosphoenolpyruvate + CO2 (R00431, EC 4.1.1.32). Catalysed by phosphoenolpyruvate carboxykinase (GTP): Bresu_1476.
* Oxaloacetate <=> Phosphoenolpyruvate. ITP + Oxaloacetate <=> IDP + Phosphoenolpyruvate + CO2 (R00726, EC 4.1.1.32). Catalysed by phosphoenolpyruvate carboxykinase (GTP): Bresu_1476.
* L-Glutamate <=> L-Glutamine. 2 L-Glutamate + NADP+ <=> L-Glutamine + 2-Oxoglutarate + NADPH + H+ (R00114, EC 1.4.1.13). Catalysed by glutamate synthase (NADPH) large chain: Bresu_3101; glutamate synthase (NADPH) small chain: Bresu_3100.
* L-Glutamate <=> 2-Oxoglutarate. L-Glutamate + NAD+ + H2O <=> 2-Oxoglutarate + Ammonia + NADH + H+ (R00243, EC 1.4.1.2). Catalysed by glutamate dehydrogenase: Bresu_0349.
* 2-Oxoglutarate <=> Succinyl-CoA. 2-Oxoglutarate + CoA + NAD+ <=> Succinyl-CoA + CO2 + NADH + H+ (R08549, EC 1.2.1.105). Catalysed by 2-oxoglutarate dehydrogenase E1 component: Bresu_0468; dihydrolipoyl dehydrogenase: Bresu_0552, Bresu_1988, Bresu_3327; 2-oxoglutarate dehydrogenase E2 component (dihydrolipoamide succinyltransferase): Bresu_0467.
* L-Glutamate <=> L-Glutamyl-tRNA(Glu). tRNA(Glu) + L-Glutamate + ATP <=> L-Glutamyl-tRNA(Glu) + Diphosphate + AMP (R05578, EC 6.1.1.17). Catalysed by glutamyl-tRNA synthetase: Bresu_1810, Bresu_2146.
* 5-Aminolevulinate <=> Porphobilinogen. 2 5-Aminolevulinate <=> Porphobilinogen + 2 H2O (R00036, EC 4.2.1.24). Catalysed by porphobilinogen synthase: Bresu_1874.
* Porphobilinogen <=> Hydroxymethylbilane. 4 Porphobilinogen + H2O <=> Hydroxymethylbilane + 4 Ammonia (R00084, EC 2.5.1.61). Catalysed by hydroxymethylbilane synthase: Bresu_0409.
